E2M01 (sirno/niche_expansion_data): Histidine metabolism
Organism: an organism or community that the file does not name
15 reactions and 11 genes.
The model file names no subsystems; reactions are grouped by the subsystem or pathway that their identifiers have in BiGG, VMH, KEGG or MetaCyc, so a group may be only a fragment of its pathway.

1. Allantoate amidinohydrolase  reversible, EC 3.5.3.4
   Allantoate + H2O ⇌ (-)-Ureidoglycolate + Urea  (cytosol)

2. FORGLUIH, EC 3.5.3.13
   2 H+ + H2O + N-Formimidoyl-L-glutamate → Ammonia + N-Formyl-L-glutamate  (cytosol)

3. N-Formyl-L-glutamate amidohydrolase, EC 3.5.1.68
   H2O + N-Formyl-L-glutamate → Formate + L-Glutamate + 2 H+  (cytosol)

4. Histidinol-phosphate transaminase, EC 2.6.1.9
   L-Glutamate + 3-(Imidazol-4-yl)-2-oxopropyl phosphate → 2-Oxoglutarate + L-Histidinol phosphate  (cytosol)
   Genes: SEED_fig_6666666_289267_peg_1621

5. Histidinol-phosphatase, EC 3.1.3.15
   H2O + L-Histidinol phosphate → L-Histidinol + Phosphate  (cytosol)
   Genes: SEED_fig_6666666_289267_peg_1622

6. Histidinol dehydrogenase, EC 1.1.1.23
   H2O + L-Histidinol + 2 Nicotinamide adenine dinucleotide → 3 H+ + L-Histidine + 2 Nicotinamide adenine dinucleotide - reduced  (cytosol)
   Genes: SEED_fig_6666666_289267_peg_1620

7. Histidase r, EC 4.3.1.3
   L-Histidine → Ammonium + Urocanate  (cytosol)
   Genes: SEED_fig_6666666_289267_peg_3284

8. Urocanase, EC 4.2.1.49
   H2O + Urocanate → 4-Imidazolone-5-propanoate  (cytosol)

9. Phosphoribosylpyrophosphate synthetase, EC 2.7.6.1
   ATP + Alpha-D-Ribose 5-phosphate ⇌ AMP + H+ + 5-Phospho-alpha-D-ribose 1-diphosphate  (cytosol)
   Genes: SEED_fig_6666666_289267_peg_2273

10. ATP phosphoribosyltransferase, EC 2.4.2.17
   ATP + 5-Phospho-alpha-D-ribose 1-diphosphate → Diphosphate + 1-(5-Phosphoribosyl)-ATP  (cytosol)
   Genes: SEED_fig_6666666_289267_peg_1619

11. Phosphoribosyl-ATP pyrophosphatase, EC 3.6.1.31
   H2O + 1-(5-Phosphoribosyl)-ATP → H+ + Diphosphate + 1-(5-Phosphoribosyl)-AMP  (cytosol)
   Genes: SEED_fig_6666666_289267_peg_1626 or SEED_fig_6666666_289267_peg_95

12. Phosphoribosyl-AMP cyclohydrolase, EC 3.5.4.19
   H2O + 1-(5-Phosphoribosyl)-AMP → 1-(5-Phosphoribosyl)-5-[(5-phosphoribosylamino)methylideneamino]imidazole-4-carboxamide  (cytosol)
   Genes: SEED_fig_6666666_289267_peg_1626 or SEED_fig_6666666_289267_peg_95

13. 1-(5-phosphoribosyl)-5-[(5-phosphoribosylamino)methylideneamino)imidazole-4-carboxamide isomerase, EC 5.3.1.16
   1-(5-Phosphoribosyl)-5-[(5-phosphoribosylamino)methylideneamino]imidazole-4-carboxamide ⇌ 5-[(5-phospho-1-deoxyribulos-1-ylamino)methylideneamino]-1-(5-phosphoribosyl)imidazole-4-carboxamide  (cytosol)
   Genes: SEED_fig_6666666_289267_peg_1624

14. Imidazole-glycerol-3-phosphate synthase, EC 4.1.3.-
   L-Glutamine + 5-[(5-phospho-1-deoxyribulos-1-ylamino)methylideneamino]-1-(5-phosphoribosyl)imidazole-4-carboxamide → 5-Amino-1-(5-Phospho-D-ribosyl)imidazole-4-carboxamide + D-erythro-1-(Imidazol-4-yl)glycerol 3-phosphate + L-Glutamate + H+  (cytosol)
   Genes: SEED_fig_6666666_289267_peg_1623 and SEED_fig_6666666_289267_peg_1625

15. Imidazoleglycerol-phosphate dehydratase, EC 4.2.1.19
   D-erythro-1-(Imidazol-4-yl)glycerol 3-phosphate → H2O + 3-(Imidazol-4-yl)-2-oxopropyl phosphate  (cytosol)
   Genes: SEED_fig_6666666_289267_peg_1622